One subsystem of blankName (JBiaggi/GECKO), a genome-scale metabolic model of Yarrowia lipolytica CLIB122: 21 reactions and 19 genes.

- acetyl-CoA + L-homoserine → CoA + O-acetyl-L-homoserine in the cytoplasm. homoserine O-trans-acetylase, encoded by YALI0E00836g.
- L-cysteine + O-acetyl-L-homoserine → H+_p+1 + acetate + L-cystathionine in the cytoplasm. cystathionine gamma-synthase, encoded by YALI0D17402g.
- H+_p+1 + S-adenosyl-L-methionine → CO2 + S-adenosylmethioninamine in the cytoplasm. adenosylmethionine decarboxylase, encoded by YALI0E20361g.
- S-adenosylmethioninamine + putrescine → H+_p+1 + 5'-S-methyl-5'-thioadenosine + spermidine in the cytoplasm. spermidine synthase, encoded by YALI0E04763g or YALI0E33143g.
- L-cysteine + O-succinyl-L-homoserine ⇌ H+_p+1 + L-cystathionine + succinate in the cytoplasm. O-succinylhomoserine lyase (L-cysteine), encoded by YALI0D00605g or YALI0F05874g.
- H2O + L-cystathionine → pyruvate + ammonium + L-homocysteine in the cytoplasm. cystathionine b-lyase, encoded by YALI0D00605g.
- 5-methyltetrahydropteroyltri-L-glutamic acid + L-homocysteine → L-methionine + tetrahydropteroyltri-L-glutamic acid in the cytoplasm. 5-methyltetrahydropteroyltriglutamate-homocysteine S-methyltransferase, encoded by YALI0E12683g.
- H2O + L-methionine + ATP → phosphate + diphosphate + S-adenosyl-L-methionine in the cytoplasm. methionine adenosyltransferase, encoded by YALI0B14509g.
- L-homocysteine + S-adenosyl-L-methionine → H+_p+1 + L-methionine + S-adenosyl-L-homocysteine in the cytoplasm. homocysteine S-methyltransferase, encoded by YALI0F25641g.
- H2O + S-adenosyl-L-homocysteine → L-homocysteine + adenosine in the cytoplasm. adenosylhomocysteinase, encoded by YALI0F11759g.
- O-succinyl-L-homoserine ⇌ ammonium + 2-oxobutanoate + succinate in the cytoplasm. O-succinylhomoserine lyase (elimination), encoded by YALI0E16016g. Closed in the default model.
- phosphate + 5'-S-methyl-5'-thioadenosine → adenine + S-methyl-5-thio-alpha-D-ribose 1-phosphate in the cytoplasm. 5'-methylthioadenosine phosphorylase, encoded by YALI0B13420g.
- S-methyl-5-thio-alpha-D-ribose 1-phosphate ⇌ S-methyl-5-thio-D-ribulose 1-phosphate in the cytoplasm. 5-methylthioribose-1-phosphate isomerase, encoded by YALI0A16698g.
- S-methyl-5-thio-D-ribulose 1-phosphate → 5-(methylsulfanyl)-2,3-dioxopentyl phosphate + H2O in the cytoplasm. 5-methylthio-5-deoxy-D-ribulose 1-phosphate dehydratase, encoded by YALI0C20427g.
- 5-(methylsulfanyl)-2,3-dioxopentyl phosphate + 3 H2O → 6 H+_p+1 + 4-methylthio-2-oxobutanoate + formate + phosphate in the cytoplasm. 2,3-diketo-5-methylthio-1-phosphopentane degradation reaction, encoded by YALI0A14498g and YALI0D16797g.
- 4-methylthio-2-oxobutanoate + L-glutamate → 2-oxoglutarate + L-methionine in the cytoplasm. 2-keto-4-methylthiobutyrate transamination, no gene assigned.
- O-acetyl-L-homoserine + methanethiol → H+_p+1 + L-methionine + acetate in the cytoplasm. O-acetylhomoserine (thiol)-lyase, encoded by YALI0D25168g.
- O-acetyl-L-homoserine + hydrogen sulfide → H+_p+1 + L-homocysteine + acetate in the cytoplasm. O-acetylhomoserine (thiol)-lyase, encoded by YALI0D25168g.
- acetyl-CoA + L-serine → CoA + O-acetyl-L-serine in the cytoplasm. serine O-acetyltransferase, no gene assigned.
- hydrogen sulfide + O-acetyl-L-serine → H+_p+1 + acetate + L-cysteine in the cytoplasm. cysteine synthase, encoded by YALI0D25168g.
- L-serine → H2O + dehydroalanine in the cytoplasm. L-Serine hydro-lyase, encoded by YALI0B19360g.

Genes: YALI0A14498g, YALI0D16797g, YALI0B13420g, YALI0E12683g, YALI0C20427g, YALI0A16698g, YALI0F11759g, YALI0E20361g, YALI0D00605g, YALI0D17402g, YALI0D25168g, YALI0F25641g, YALI0E00836g, YALI0B14509g, YALI0F05874g, YALI0E04763g, YALI0E33143g, YALI0E16016g, YALI0B19360g

Subsystem: Cysteine and methionine metabolism